Fatty acid biosynthesis in Firmicutes bacterium CAG:137
Subsystem of 1263004.0 (lanl/friendlyNets), a genome-scale metabolic model of Firmicutes bacterium CAG:137. It holds 24 reactions and 9 genes.
The model file names no subsystems; reactions are grouped by the subsystem or pathway that their identifiers have in BiGG, VMH, KEGG or MetaCyc, so a group may be only a fragment of its pathway.

- (R)-3-Hydroxyoctanoyl-[acyl-carrier protein] <=> (2E)-Octenoyl-[acp] + H2O in the cytosol. (3R)-3-Hydroxybutanoyl-[acyl-carrier-protein] hydro-lyase (EC 2.3.1.85, 2.3.1.86, 4.2.1.58), encoded by CDB30349.1.
- (R)-3-Hydroxybutanoyl-[acyl-carrier protein] <=> But-2-enoyl-[acyl-carrier protein] + H2O in the cytosol. (3R)-3-Hydroxybutanoyl-[acyl-carrier-protein] hydro-lyase (EC 4.2.1.58), encoded by CDB30349.1.
- HMA <=> (2E)-Tetradecenoyl-[acp] + H2O in the cytosol. (3R)-3-Hydroxypalmitoyl-[acyl-carrier-protein] hydro-lyase (EC 2.3.1.85, 2.3.1.86, 4.2.1.59), encoded by CDB30349.1.
- R-3-hydroxypalmitoyl-acyl-carrierprotein- + NADP <=> 3-oxohexadecanoyl-acp + NADPH in the cytosol. (3R)-3-Hydroxypalmitoyl-[acyl-carrier-protein]:NADP+ oxidoreductase (EC 1.1.1.100, 2.3.1.85, 2.3.1.86), encoded by CDB30351.1.
- D-3-Hydroxydodecanoyl-[acp] + NADP <=> NADPH + 3-oxododecanoyl-acp in the cytosol. (3R)-3-Hydroxydodecanoyl-[acyl-carrier-protein]:NADP+ oxidoreductase (EC 1.1.1.100, 2.3.1.85, 2.3.1.86), encoded by CDB30351.1.
- (R)-3-Hydroxydecanoyl-[acyl-carrier protein] + NADP <=> 3-oxodecanoyl-acp + NADPH + H+ in the cytosol. (3R)-3-Hydroxydecanoyl-[acyl-carrier-protein]:NADP+ oxidoreductase (EC 1.1.1.100, 2.3.1.85, 2.3.1.86), encoded by CDB30351.1.
- D-3-Hydroxyhexanoyl-[acp] + NADP <=> NADPH + 3-Oxohexanoyl-[acp] in the cytosol. (3R)-3-Hydroxyhexanoyl-[acyl-carrier-protein]:NADP+ oxidoreductase (EC 1.1.1.100, 2.3.1.85, 2.3.1.86), encoded by CDB30351.1.
- D-3-Hydroxyhexanoyl-[acp] <=> (2E)-Hexenoyl-[acp] + H2O in the cytosol. (3R)-3-Hydroxybutanoyl-[acyl-carrier-protein] hydro-lyase (EC 2.3.1.85, 2.3.1.86, 4.2.1.58), encoded by CDB30349.1.
- NADP + (R)-3-Hydroxybutanoyl-[acyl-carrier protein] <=> NADPH + Acetoacetyl-ACP in the cytosol. (3R)-3-Hydroxybutanoyl-[acyl-carrier protein]:NADP+ oxidoreductase (EC 1.1.1.100, 2.3.1.85, 2.3.1.86), encoded by CDB30351.1.
- ATP + CoA + Palmitate => Palmitoyl-CoA + PPi + AMP + H+ in the cytosol. Palmitate:CoA ligase (AMP-forming) (EC 6.2.1.3), encoded by CDB30057.1.
- NADP + HMA <=> NADPH + 3-oxotetradecanoyl-acp in the cytosol. (3R)-3-Hydroxytetradecanoyl-[acyl-carrier-protein]:NADP+ oxidoreductase (EC 1.1.1.100, 2.3.1.85, 2.3.1.86), encoded by CDB30351.1.
- D-3-Hydroxydodecanoyl-[acp] <=> (2E)-Dodecenoyl-[acp] + H2O in the cytosol. (3R)-3-Hydroxybutanoyl-[acyl-carrier-protein] hydro-lyase (EC 2.3.1.85, 2.3.1.86, 4.2.1.58), encoded by CDB30349.1.
- ATP + Acetyl-CoA + H2CO3 => ADP + Phosphate + H+ + Malonyl-CoA in the cytosol. Acetyl-CoA:carbon-dioxide ligase (ADP-forming) (EC 6.4.1.2), encoded by CDB30360.1 or CDB30361.1.
- H+ + Malonyl-CoA + ACP <=> CoA + Malonyl-acyl-carrierprotein- in the cytosol. Malonyl-CoA:[acyl-carrier-protein] S-malonyltransferase (EC 2.3.1.39, 2.3.1.85, 2.3.1.86), encoded by CDB29082.1 or CDB30352.1.
- Butyryl-ACP + Malonyl-acyl-carrierprotein- => 3-Oxohexanoyl-[acp] + ACP + CO2 in the cytosol. butyryl-[acyl-carrier protein]:malonyl-[acyl-carrier-protein] C-acyltransferase (decarboxylating) (EC 2.3.1.179, 2.3.1.180, 2.3.1.41), encoded by CDB30350.1.
- Acetyl-CoA + ACP <=> CoA + Acetyl-ACP in the cytosol. acetyl-CoA:[acyl-carrier-protein] S-acetyltransferase (EC 2.3.1.179, 2.3.1.180, 2.3.1.38), encoded by CDB29082.1.
- Acetyl-ACP + Malonyl-acyl-carrierprotein- => CO2 + Acetoacetyl-ACP + ACP in the cytosol. Acyl-[acyl-carrier-protein]:malonyl-[acyl-carrier-protein] C-acyltransferase (decarboxylating) (EC 2.3.1.179, 2.3.1.180, 2.3.1.41), encoded by CDB30350.1.
- Hexanoyl-ACP + H+ + Malonyl-acyl-carrierprotein- => 3-oxooctanoyl-acp + CO2 + ACP in the cytosol. hexanoyl-[acyl-carrier protein]:malonyl-[acyl-carrier-protein] C-acyltransferase (decarboxylating) (EC 2.3.1.179, 2.3.1.180, 2.3.1.41), encoded by CDB30350.1.
- NADP + (R)-3-Hydroxyoctanoyl-[acyl-carrier protein] <=> NADPH + H+ + 3-oxooctanoyl-acp in the cytosol. (3R)-3-Hydroxyoctanoyl-[acyl-carrier-protein]:NADP+ oxidoreductase (EC 1.1.1.100, 2.3.1.85, 2.3.1.86), encoded by CDB30351.1.
- Acetyl-CoA + Malonyl-acyl-carrierprotein- => Acetoacetyl-ACP + CoA + CO2 in the cytosol. FabH (EC 2.3.1.180), encoded by CDB30359.1.
- Decanoyl-ACP + Malonyl-acyl-carrierprotein- => 3-oxododecanoyl-acp + CO2 + ACP in the cytosol. Decanoyl-[acyl-carrier protein]:malonyl-[acyl-carrier-protein] C-acyltransferase (decarboxylating) (EC 2.3.1.179, 2.3.1.180, 2.3.1.41), encoded by CDB30350.1.
- Dodecanoyl-ACP + Malonyl-acyl-carrierprotein- => 3-oxotetradecanoyl-acp + CO2 + ACP in the cytosol. dodecanoyl-[acyl-carrier-protein]:malonyl-[acyl-carrier-protein] C-acyltransferase (decarboxylating) (EC 2.3.1.179, 2.3.1.180, 2.3.1.41), encoded by CDB30350.1.
- Myristoyl-ACP + Malonyl-acyl-carrierprotein- => CO2 + 3-oxohexadecanoyl-acp + ACP in the cytosol. Tetradecanoyl-[acyl-carrier protein]:malonyl-[acyl-carrier-protein] C-acyltransferase (decarboxylating) (EC 2.3.1.179, 2.3.1.180, 2.3.1.41), encoded by CDB30350.1.
- Octanoyl-ACP + Malonyl-acyl-carrierprotein- => CO2 + 3-oxodecanoyl-acp + ACP in the cytosol. Octanoyl-[acyl-carrier protein]:malonyl-[acyl-carrier-protein] C-acyltransferase (decarboxylating) (EC 2.3.1.179, 2.3.1.180, 2.3.1.41), encoded by CDB30350.1.